Ether lipid metabolism in Shewanella putrefaciens (strain 200)
Subsystem of Path2Models BMID000000142148, a genome-scale metabolic model of Shewanella putrefaciens (strain 200). It holds 4 reactions and 1 gene.
The model assigns no subsystems; reactions are grouped by the KEGG pathway of their KEGG reaction, so a group may be only a fragment of its pathway. Arrows are two-way because the pipeline did not curate directions.

1. Plasmanylcholine 2-acylhydrolase (MNXR47457_i), EC 3.1.1.4
   1-alkyl-sn-glycero-3-phosphocholine + fatty acid anion <-> 2-acyl-1-alkyl-sn-glycero-3-phosphocholine + H2O  (intracellular)
   Genes: Sput200_3154
   KEGG R07387

2. Acyl-CoA:1-alkyl-sn-glycero-3-phosphocholine O-acyltransferase (MNXR7814_i), EC 2.3.1.23, 2.3.1.63
   1-alkyl-sn-glycero-3-phosphocholine + acyl-CoA <-> CoA + 2-acyl-1-alkyl-sn-glycero-3-phosphocholine  (intracellular)
   Genes: Sput200_3154
   KEGG R03438

3. Plasmenylethanolamine 2-acylhydrolase (MNXR36416_i), EC 3.1.1.4
   1-(alk-1-enyl)-sn-glycero-3-phosphoethanolamine + fatty acid anion <-> 1-(alk-1-enyl)-2-acyl-sn-glycero-3-phosphoethanolamine + H2O  (intracellular)
   Genes: Sput200_3154
   KEGG R07379

4. Acyl-CoA:1-alkenylglycerophosphoethanolamine O-acyltransferase (MNXR26371_i), EC 2.3.1.121
   CoA + 1-(alk-1-enyl)-2-acyl-sn-glycero-3-phosphoethanolamine <-> acyl-CoA + 1-(alk-1-enyl)-sn-glycero-3-phosphoethanolamine  (intracellular)
   Genes: Sput200_3154
   KEGG R04413